Metabolic pathways - Alloyangia pacifica (part 2 of 9)
KEGG pathway ypac01100
Organism: Alloyangia pacifica (Prokaryotes > Bacteria > Alphaproteobacteria > Alloyangia)
Projected from a reference pathway through KEGG orthologs, so not all of it need apply to this organism.
Only part of this genome's gene assignments is listed here.

[Pentose phosphate pathway (Pentose phosphate cycle) (module M00004, complete in this genome)]
7) Sedoheptulose 7-phosphate + D-Glyceraldehyde 3-phosphate <=> D-Erythrose 4-phosphate + D-Fructose 6-phosphate (R08575, EC 2.2.1.2). Catalysed by transaldolase: fsa (CEW88_03190).
8) D-Erythrose 4-phosphate + D-Xylulose 5-phosphate <=> D-Fructose 6-phosphate + D-Glyceraldehyde 3-phosphate. D-Fructose 6-phosphate + D-Glyceraldehyde 3-phosphate <=> D-Erythrose 4-phosphate + D-Xylulose 5-phosphate (R01067, EC 2.2.1.1). Catalysed by transketolase: tkt.
9) D-Fructose 6-phosphate <=> alpha-D-Glucose 6-phosphate. alpha-D-Glucose 6-phosphate <=> D-Fructose 6-phosphate (R13199, EC 5.3.1.9). Catalysed by glucose-6-phosphate isomerase: CEW88_06970.
10) alpha-D-Glucose 6-phosphate <=> beta-D-Glucose 6-phosphate (R02739, EC 5.3.1.9). Catalysed by glucose-6-phosphate isomerase: CEW88_06970.

[Valine/isoleucine biosynthesis, pyruvate => valine / 2-oxobutanoate => isoleucine (module M00019, complete in this genome)]
1) Pyruvate <=> (S)-2-Acetolactate. (S)-2-Acetolactate + CO2 <=> 2 Pyruvate (R00226, EC 2.2.1.6). Catalysed by acetolactate synthase I/II/III large subunit: CEW88_06135, CEW88_06745, CEW88_06795, CEW88_15005; acetolactate synthase I/III small subunit: CEW88_06740.
2) (S)-2-Acetolactate <=> 3-Hydroxy-3-methyl-2-oxobutanoic acid (R05071, EC 1.1.1.86). Catalysed by ketol-acid reductoisomerase: CEW88_17500.
3) 3-Hydroxy-3-methyl-2-oxobutanoic acid => (R)-2,3-Dihydroxy-3-methylbutanoate. (R)-2,3-Dihydroxy-3-methylbutanoate + NADP+ <=> 3-Hydroxy-3-methyl-2-oxobutanoic acid + NADPH + H+ (R04440, EC 1.1.1.86). Catalysed by ketol-acid reductoisomerase: CEW88_17500.
  Alternative to steps 2-3: (S)-2-Acetolactate => (R)-2,3-Dihydroxy-3-methylbutanoate. (R)-2,3-Dihydroxy-3-methylbutanoate + NADP+ <=> (S)-2-Acetolactate + NADPH + H+ (R04439, EC 1.1.1.86). Catalysed by ketol-acid reductoisomerase: CEW88_17500.
4) (R)-2,3-Dihydroxy-3-methylbutanoate <=> 3-Methyl-2-oxobutanoic acid. (R)-2,3-Dihydroxy-3-methylbutanoate <=> 3-Methyl-2-oxobutanoic acid + H2O (R04441, EC 4.2.1.9). Catalysed by dihydroxy-acid dehydratase: CEW88_13345.
5) 3-Methyl-2-oxobutanoic acid <=> L-Valine. L-Valine + 2-Oxoglutarate <=> 3-Methyl-2-oxobutanoic acid + L-Glutamate (R01214, EC 2.6.1.42). Catalysed by branched-chain amino acid aminotransferase: CEW88_11370, CEW88_16740.
6) New starting compound: 2-Oxobutanoate <=> (S)-2-Aceto-2-hydroxybutanoate. Pyruvate + 2-Oxobutanoate <=> (S)-2-Aceto-2-hydroxybutanoate + CO2 (R08648, EC 2.2.1.6). Catalysed by acetolactate synthase I/II/III large subunit: CEW88_06135, CEW88_06745, CEW88_06795, CEW88_15005; acetolactate synthase I/III small subunit: CEW88_06740.
7) (S)-2-Aceto-2-hydroxybutanoate <=> (R)-3-Hydroxy-3-methyl-2-oxopentanoate (R05069, EC 1.1.1.86). Catalysed by ketol-acid reductoisomerase: CEW88_17500.
8) (R)-3-Hydroxy-3-methyl-2-oxopentanoate => (R)-2,3-Dihydroxy-3-methylpentanoate. (R)-2,3-Dihydroxy-3-methylpentanoate + NADP+ <=> (R)-3-Hydroxy-3-methyl-2-oxopentanoate + NADPH + H+ (R05068, EC 1.1.1.86). Catalysed by ketol-acid reductoisomerase: CEW88_17500.
9) (R)-2,3-Dihydroxy-3-methylpentanoate <=> (S)-3-Methyl-2-oxopentanoic acid. (R)-2,3-Dihydroxy-3-methylpentanoate <=> (S)-3-Methyl-2-oxopentanoic acid + H2O (R05070, EC 4.2.1.9). Catalysed by dihydroxy-acid dehydratase: CEW88_13345.
10) (S)-3-Methyl-2-oxopentanoic acid <=> L-Isoleucine. L-Isoleucine + 2-Oxoglutarate <=> (S)-3-Methyl-2-oxopentanoic acid + L-Glutamate (R02199, EC 2.6.1.42). Catalysed by branched-chain amino acid aminotransferase: CEW88_11370, CEW88_16740.

[De novo purine biosynthesis, PRPP + glutamine => IMP (module M00048, complete in this genome)]
1) 5-Phospho-alpha-D-ribose 1-diphosphate + L-Glutamine <=> 5-Phosphoribosylamine. 5-Phosphoribosylamine + Diphosphate + L-Glutamate <=> L-Glutamine + 5-Phospho-alpha-D-ribose 1-diphosphate + H2O (R01072, EC 2.4.2.14). Catalysed by amidophosphoribosyltransferase: CEW88_17730.
2) 5-Phosphoribosylamine <=> 5'-Phosphoribosylglycinamide. ATP + 5-Phosphoribosylamine + Glycine <=> ADP + Orthophosphate + 5'-Phosphoribosylglycinamide (R04144, EC 6.3.4.13). Catalysed by phosphoribosylamine---glycine ligase: CEW88_04700.
3) 5'-Phosphoribosylglycinamide <=> 5'-Phosphoribosyl-N-formylglycinamide. 10-Formyltetrahydrofolate + 5'-Phosphoribosylglycinamide <=> Tetrahydrofolate + 5'-Phosphoribosyl-N-formylglycinamide (R04325, EC 2.1.2.2). Catalysed by phosphoribosylglycinamide formyltransferase 1: CEW88_07245.
4) 5'-Phosphoribosyl-N-formylglycinamide <=> 2-(Formamido)-N1-(5'-phosphoribosyl)acetamidine. ATP + 5'-Phosphoribosyl-N-formylglycinamide + L-Glutamine + H2O <=> ADP + Orthophosphate + 2-(Formamido)-N1-(5'-phosphoribosyl)acetamidine + L-Glutamate (R04463, EC 6.3.5.3). Catalysed by phosphoribosylformylglycinamidine synthase subunit PurS: CEW88_08455; phosphoribosylformylglycinamidine synthase subunit PurQ / glutaminase: CEW88_08310; phosphoribosylformylglycinamidine synthase subunit PurL: CEW88_08890.
5) 2-(Formamido)-N1-(5'-phosphoribosyl)acetamidine <=> Aminoimidazole ribotide. ATP + 2-(Formamido)-N1-(5'-phosphoribosyl)acetamidine <=> ADP + Orthophosphate + Aminoimidazole ribotide (R04208, EC 6.3.3.1). Catalysed by phosphoribosylformylglycinamidine cyclo-ligase: CEW88_07240.
6) Aminoimidazole ribotide <=> 5-Carboxyamino-1-(5-phospho-D-ribosyl)imidazole. ATP + Aminoimidazole ribotide + HCO3- <=> ADP + Orthophosphate + 5-Carboxyamino-1-(5-phospho-D-ribosyl)imidazole (R07404, EC 6.3.4.18). Catalysed by 5-(carboxyamino)imidazole ribonucleotide synthase: CEW88_12480.
7) 5-Carboxyamino-1-(5-phospho-D-ribosyl)imidazole <=> 1-(5-Phospho-D-ribosyl)-5-amino-4-imidazolecarboxylate (R07405, EC 5.4.99.18). Catalysed by 5-(carboxyamino)imidazole ribonucleotide mutase: purE (CEW88_12485).
8) 1-(5-Phospho-D-ribosyl)-5-amino-4-imidazolecarboxylate <=> 1-(5'-Phosphoribosyl)-5-amino-4-(N-succinocarboxamide)-imidazole. ATP + 1-(5-Phospho-D-ribosyl)-5-amino-4-imidazolecarboxylate + L-Aspartate <=> ADP + Orthophosphate + 1-(5'-Phosphoribosyl)-5-amino-4-(N-succinocarboxamide)-imidazole (R04591, EC 6.3.2.6). Catalysed by phosphoribosylaminoimidazole-succinocarboxamide synthase: CEW88_08460.
9) 1-(5'-Phosphoribosyl)-5-amino-4-(N-succinocarboxamide)-imidazole <=> 1-(5'-Phosphoribosyl)-5-amino-4-imidazolecarboxamide. 1-(5'-Phosphoribosyl)-5-amino-4-(N-succinocarboxamide)-imidazole <=> Fumarate + 1-(5'-Phosphoribosyl)-5-amino-4-imidazolecarboxamide (R04559, EC 4.3.2.2). Catalysed by adenylosuccinate lyase: CEW88_07875.
10) 1-(5'-Phosphoribosyl)-5-amino-4-imidazolecarboxamide <=> 1-(5'-Phosphoribosyl)-5-formamido-4-imidazolecarboxamide. 10-Formyltetrahydrofolate + 1-(5'-Phosphoribosyl)-5-amino-4-imidazolecarboxamide <=> Tetrahydrofolate + 1-(5'-Phosphoribosyl)-5-formamido-4-imidazolecarboxamide (R04560, EC 2.1.2.3). Catalysed by phosphoribosylaminoimidazolecarboxamide formyltransferase / IMP cyclohydrolase: CEW88_13890.
11) 1-(5'-Phosphoribosyl)-5-formamido-4-imidazolecarboxamide <=> IMP. IMP + H2O <=> 1-(5'-Phosphoribosyl)-5-formamido-4-imidazolecarboxamide (R01127, EC 3.5.4.10). Catalysed by phosphoribosylaminoimidazolecarboxamide formyltransferase / IMP cyclohydrolase: CEW88_13890.

[Cobalamin biosynthesis, aerobic, uroporphyrinogen III => precorrin 2 => cobyrinate a,c-diamide (module M00925, complete in this genome)]
1) Uroporphyrinogen III <=> Precorrin 2. 2 S-Adenosyl-L-methionine + Uroporphyrinogen III <=> 2 S-Adenosyl-L-homocysteine + Precorrin 2 (R03194, EC 2.1.1.107). Catalysed by uroporphyrin-III C-methyltransferase: cobA (CEW88_01335), cobA (CEW88_06865).
2) Precorrin 2 <=> Precorrin 3A. S-Adenosyl-L-methionine + Precorrin 2 <=> S-Adenosyl-L-homocysteine + Precorrin 3A + H+ (R03948, EC 2.1.1.130). Catalysed by precorrin-2/cobalt-factor-2 C20-methyltransferase: cobI (CEW88_21525).
3) Precorrin 3A <=> Precorrin 3B. Precorrin 3A + Oxygen + NADH + H+ <=> Precorrin 3B + NAD+ + H2O (R05217, EC 1.14.13.83). Catalysed by precorrin-3B synthase: CEW88_21515.
4) Precorrin 3B <=> Precorrin 4. S-Adenosyl-L-methionine + Precorrin 3B <=> S-Adenosyl-L-homocysteine + Precorrin 4 (R05180, EC 2.1.1.131). Catalysed by precorrin-3B C17-methyltransferase / cobalt-factor III methyltransferase: cobJ (CEW88_21530).
5) Precorrin 4 <=> Precorrin 5. S-Adenosyl-L-methionine + Precorrin 4 <=> S-Adenosyl-L-homocysteine + Precorrin 5 (R05181, EC 2.1.1.133). Catalysed by precorrin-4/cobalt-precorrin-4 C11-methyltransferase: cobM (CEW88_21550).
6) Precorrin 5 <=> Precorrin 6X. Precorrin 6X + Acetate + S-Adenosyl-L-homocysteine <=> Precorrin 5 + S-Adenosyl-L-methionine + H2O (R05219, EC 2.1.1.152). Catalysed by precorrin-6A synthase: CEW88_21565.
7) Precorrin 6X <=> Precorrin 6Y. Precorrin 6Y + NADP+ <=> Precorrin 6X + NADPH + H+ (R05150, EC 1.3.1.54). Catalysed by precorrin-6A/cobalt-precorrin-6A reductase: CEW88_21535.
8) Precorrin 6Y <=> Precorrin 8X. 2 S-Adenosyl-L-methionine + Precorrin 6Y <=> 2 S-Adenosyl-L-homocysteine + Precorrin 8X + CO2 (R05149, EC 2.1.1.132). Catalysed by precorrin-6B C5,15-methyltransferase / cobalt-precorrin-6B C5,C15-methyltransferase: CEW88_21540.
9) Precorrin 8X <=> Hydrogenobyrinate (R05177, EC 5.4.99.61). Catalysed by precorrin-8X/cobalt-precorrin-8 methylmutase: cobH (CEW88_21520).
10) Hydrogenobyrinate <=> Hydrogenobyrinate a,c diamide. Hydrogenobyrinate + 2 L-Glutamine + 2 ATP + 2 H2O <=> Hydrogenobyrinate a,c diamide + 2 Orthophosphate + 2 L-Glutamate + 2 ADP (R05224, EC 6.3.5.9). Catalysed by cobyrinic acid a,c-diamide synthase: CEW88_21555.
11) Hydrogenobyrinate a,c diamide <=> Cob(II)yrinate a,c diamide. Hydrogenobyrinate a,c diamide + Cobalt ion + ATP + H2O <=> Cob(II)yrinate a,c diamide + Orthophosphate + ADP + H+ (R05227, EC 6.6.1.2). Catalysed by cobaltochelatase CobN: CEW88_21510; cobaltochelatase CobS: cobS (CEW88_05750); cobaltochelatase CobT: cobT (CEW88_05735).

[Glycolysis (Embden-Meyerhof pathway), glucose => pyruvate (module M00001, complete in this genome)]
1) alpha-D-Glucose <=> alpha-D-Glucose 6-phosphate. ATP + alpha-D-Glucose <=> ADP + alpha-D-Glucose 6-phosphate (R01786, EC 2.7.1.2). Catalysed by glucokinase: CEW88_07095.
2) alpha-D-Glucose 6-phosphate <=> D-Fructose 6-phosphate. Reaction R13199 (CEW88_06970), as in step 9 of module M00004.
3) D-Fructose 6-phosphate <=> D-Fructose 1,6-bisphosphate. ATP + D-Fructose 6-phosphate <=> ADP + D-Fructose 1,6-bisphosphate (R00756, EC 2.7.1.11). Catalysed by 6-phosphofructokinase 2: CEW88_01260.
4) D-Fructose 1,6-bisphosphate <=> Glycerone phosphate + D-Glyceraldehyde 3-phosphate (R01068, EC 4.1.2.13). Catalysed by fructose-bisphosphate aldolase, class I: CEW88_08110.
5) Glycerone phosphate <=> D-Glyceraldehyde 3-phosphate. D-Glyceraldehyde 3-phosphate <=> Glycerone phosphate (R01015, EC 5.3.1.1). Catalysed by triosephosphate isomerase (TIM): CEW88_09000.
6) D-Glyceraldehyde 3-phosphate <=> 3-Phospho-D-glyceroyl phosphate. D-Glyceraldehyde 3-phosphate + Orthophosphate + NAD+ <=> 3-Phospho-D-glyceroyl phosphate + NADH + H+ (R01061, EC 1.2.1.12). Catalysed by glyceraldehyde 3-phosphate dehydrogenase (phosphorylating): gap (CEW88_07020), gap (CEW88_07795), CEW88_20945.
7) 3-Phospho-D-glyceroyl phosphate <=> 3-Phospho-D-glycerate. ATP + 3-Phospho-D-glycerate <=> ADP + 3-Phospho-D-glyceroyl phosphate (R01512, EC 2.7.2.3). Catalysed by phosphoglycerate kinase: pgk (CEW88_06515).
8) 3-Phospho-D-glycerate <=> 2-Phospho-D-glycerate. 2-Phospho-D-glycerate <=> 3-Phospho-D-glycerate (R01518, EC 5.4.2.12). Catalysed by 2,3-bisphosphoglycerate-independent phosphoglycerate mutase: CEW88_12735.
9) 2-Phospho-D-glycerate <=> Phosphoenolpyruvate. 2-Phospho-D-glycerate <=> Phosphoenolpyruvate + H2O (R00658, EC 4.2.1.11). Catalysed by enolase 1/2/3: CEW88_07045.
10) Phosphoenolpyruvate <=> Pyruvate. ATP + Pyruvate <=> ADP + Phosphoenolpyruvate (R00200, EC 2.7.1.40). Catalysed by pyruvate kinase: pyk (CEW88_12580).

[Lysine biosynthesis, succinyl-DAP pathway, aspartate => lysine (module M00016, complete in this genome)]
1) L-Aspartate <=> 4-Phospho-L-aspartate. ATP + L-Aspartate <=> ADP + 4-Phospho-L-aspartate (R00480, EC 2.7.2.4). Catalysed by aspartate kinase: CEW88_03340, CEW88_20780.
2) 4-Phospho-L-aspartate <=> L-Aspartate 4-semialdehyde. L-Aspartate 4-semialdehyde + Orthophosphate + NADP+ <=> 4-Phospho-L-aspartate + NADPH + H+ (R02291, EC 1.2.1.11). Catalysed by aspartate-semialdehyde dehydrogenase: CEW88_01750.
3) L-Aspartate 4-semialdehyde <=> (2S,4S)-4-Hydroxy-2,3,4,5-tetrahydrodipicolinate. L-Aspartate 4-semialdehyde + Pyruvate <=> (2S,4S)-4-Hydroxy-2,3,4,5-tetrahydrodipicolinate + H2O (R10147, EC 4.3.3.7). Catalysed by 4-hydroxy-tetrahydrodipicolinate synthase: CEW88_13850, CEW88_19295, CEW88_21440, CEW88_24205.
4) (2S,4S)-4-Hydroxy-2,3,4,5-tetrahydrodipicolinate <=> 2,3,4,5-Tetrahydrodipicolinate. 2,3,4,5-Tetrahydrodipicolinate + NAD+ + H2O <=> (2S,4S)-4-Hydroxy-2,3,4,5-tetrahydrodipicolinate + NADH + H+ (R04198, EC 1.17.1.8). Catalysed by 4-hydroxy-tetrahydrodipicolinate reductase: CEW88_13910. Alternatively: 2,3,4,5-Tetrahydrodipicolinate + NADP+ + H2O <=> (2S,4S)-4-Hydroxy-2,3,4,5-tetrahydrodipicolinate + NADPH + H+ (R04199, EC 1.17.1.8). Catalysed by 4-hydroxy-tetrahydrodipicolinate reductase: CEW88_13910.
5) 2,3,4,5-Tetrahydrodipicolinate <=> N-Succinyl-2-L-amino-6-oxoheptanedioate. Succinyl-CoA + 2,3,4,5-Tetrahydrodipicolinate + H2O <=> CoA + N-Succinyl-2-L-amino-6-oxoheptanedioate (R04365, EC 2.3.1.117). Catalysed by 2,3,4,5-tetrahydropyridine-2,6-dicarboxylate N-succinyltransferase: dapD (CEW88_01725).
6) N-Succinyl-2-L-amino-6-oxoheptanedioate <=> N-Succinyl-LL-2,6-diaminoheptanedioate. N-Succinyl-LL-2,6-diaminoheptanedioate + 2-Oxoglutarate <=> N-Succinyl-2-L-amino-6-oxoheptanedioate + L-Glutamate (R04475, EC 2.6.1.17). Catalysed by acetylornithine/N-succinyldiaminopimelate aminotransferase: CEW88_04245.
7) N-Succinyl-LL-2,6-diaminoheptanedioate <=> LL-2,6-Diaminoheptanedioate. N-Succinyl-LL-2,6-diaminoheptanedioate + H2O <=> Succinate + LL-2,6-Diaminoheptanedioate (R02734, EC 3.5.1.18). Catalysed by succinyl-diaminopimelate desuccinylase: CEW88_01955, CEW88_12690.
8) LL-2,6-Diaminoheptanedioate <=> meso-2,6-Diaminoheptanedioate (R02735, EC 5.1.1.7). Catalysed by diaminopimelate epimerase: CEW88_02915.
9) meso-2,6-Diaminoheptanedioate <=> L-Lysine. meso-2,6-Diaminoheptanedioate <=> L-Lysine + CO2 (R00451, EC 4.1.1.20). Catalysed by diaminopimelate decarboxylase: lysA (CEW88_01095).

[Cobalamin biosynthesis, cobyrinate a,c-diamide => cobalamin (module M00122, complete in this genome)]
1) Cob(II)yrinate a,c diamide <=> Adenosyl cobyrinate a,c diamide. 2 ATP + 2 Cob(II)yrinate a,c diamide + [Reduced NADPH---hemoprotein reductase] <=> 2 Triphosphate + 2 Adenosyl cobyrinate a,c diamide + [Oxidized NADPH---hemoprotein reductase] (R12184, EC 2.5.1.17). Catalysed by cob(I)alamin adenosyltransferase: CEW88_12380; cob(I)alamin adenosyltransferase: cobO (CEW88_21495).
2) Adenosyl cobyrinate a,c diamide <=> Adenosyl cobyrinate hexaamide. Adenosyl cobyrinate a,c diamide + 4 L-Glutamine + 4 ATP + 4 H2O <=> Adenosyl cobyrinate hexaamide + 4 L-Glutamate + 4 Orthophosphate + 4 ADP (R05225, EC 6.3.5.10). Catalysed by adenosylcobyric acid synthase: CEW88_07180.
3) Adenosyl cobyrinate hexaamide <=> Adenosyl cobinamide. ATP + Adenosyl cobyrinate hexaamide + (R)-1-Aminopropan-2-ol <=> ADP + Orthophosphate + Adenosyl cobinamide (R07302, EC 6.3.1.10). Catalysed by adenosylcobinamide-phosphate synthase: cobD (CEW88_21485).
4) Adenosyl cobinamide <=> Adenosyl cobinamide phosphate. Adenosyl cobinamide + ATP <=> Adenosyl cobinamide phosphate + ADP (R05221, EC 2.7.1.156). Catalysed by adenosylcobinamide kinase / adenosylcobinamide-phosphate guanylyltransferase: CEW88_21470. Alternatively: Adenosyl cobinamide + GTP <=> Adenosyl cobinamide phosphate + GDP (R06558, EC 2.7.1.156). Catalysed by adenosylcobinamide kinase / adenosylcobinamide-phosphate guanylyltransferase: CEW88_21470.
  Alternative to steps 3-4: Adenosyl cobyrinate hexaamide <=> Adenosyl cobinamide phosphate. Adenosyl cobyrinate hexaamide + D-1-Aminopropan-2-ol O-phosphate + ATP <=> Adenosyl cobinamide phosphate + ADP + Orthophosphate (R06529, EC 6.3.1.10). Catalysed by adenosylcobinamide-phosphate synthase: cobD.
5) Adenosyl cobinamide phosphate <=> Adenosine-GDP-cobinamide. Adenosyl cobinamide phosphate + GTP <=> Adenosine-GDP-cobinamide + Diphosphate (R05222, EC 2.7.7.62). Catalysed by adenosylcobinamide kinase / adenosylcobinamide-phosphate guanylyltransferase: CEW88_21470.
6) New starting compound: Dimethylbenzimidazole <=> N1-(5-Phospho-alpha-D-ribosyl)-5,6-dimethylbenzimidazole. Nicotinate D-ribonucleotide + Dimethylbenzimidazole <=> Nicotinate + N1-(5-Phospho-alpha-D-ribosyl)-5,6-dimethylbenzimidazole + H+ (R04148, EC 2.4.2.21). Catalysed by nicotinate-nucleotide--dimethylbenzimidazole phosphoribosyltransferase: cobT (CEW88_21465).
7) N1-(5-Phospho-alpha-D-ribosyl)-5,6-dimethylbenzimidazole <=> alpha-Ribazole. N1-(5-Phospho-alpha-D-ribosyl)-5,6-dimethylbenzimidazole + H2O <=> alpha-Ribazole + Orthophosphate (R04594, EC 3.1.3.73). Catalysed by alpha-ribazole phosphatase: CEW88_21475.
8) Adenosine-GDP-cobinamide + alpha-Ribazole <=> Cobamide coenzyme. Cobamide coenzyme + GMP <=> Adenosine-GDP-cobinamide + alpha-Ribazole (R05223, EC 2.7.8.26). Catalysed by adenosylcobinamide-GDP ribazoletransferase: cobS (CEW88_21460).

[C5 isoprenoid biosynthesis, non-mevalonate pathway (module M00096, complete in this genome)]
1) D-Glyceraldehyde 3-phosphate + Pyruvate <=> 1-Deoxy-D-xylulose 5-phosphate. Pyruvate + D-Glyceraldehyde 3-phosphate <=> 1-Deoxy-D-xylulose 5-phosphate + CO2 (R05636, EC 2.2.1.7). Catalysed by 1-deoxy-D-xylulose-5-phosphate synthase: dxs (CEW88_11340).
2) 1-Deoxy-D-xylulose 5-phosphate <=> 2-C-Methyl-D-erythritol 4-phosphate. 2-C-Methyl-D-erythritol 4-phosphate + NADP+ <=> 1-Deoxy-D-xylulose 5-phosphate + NADPH + H+ (R05688, EC 1.1.1.267). Catalysed by 1-deoxy-D-xylulose-5-phosphate reductoisomerase: CEW88_07285.
3) 2-C-Methyl-D-erythritol 4-phosphate <=> 4-(Cytidine 5'-diphospho)-2-C-methyl-D-erythritol. 2-C-Methyl-D-erythritol 4-phosphate + CTP <=> 4-(Cytidine 5'-diphospho)-2-C-methyl-D-erythritol + Diphosphate (R05633, EC 2.7.7.60). Catalysed by 2-C-methyl-D-erythritol 4-phosphate cytidylyltransferase / 2-C-methyl-D-erythritol 2,4-cyclodiphosphate synthase: CEW88_08200.
4) 4-(Cytidine 5'-diphospho)-2-C-methyl-D-erythritol <=> 2-Phospho-4-(cytidine 5'-diphospho)-2-C-methyl-D-erythritol. 4-(Cytidine 5'-diphospho)-2-C-methyl-D-erythritol + ATP <=> 2-Phospho-4-(cytidine 5'-diphospho)-2-C-methyl-D-erythritol + ADP (R05634, EC 2.7.1.148). Catalysed by 4-diphosphocytidyl-2-C-methyl-D-erythritol kinase: CEW88_02640.
5) 2-Phospho-4-(cytidine 5'-diphospho)-2-C-methyl-D-erythritol <=> 2-C-Methyl-D-erythritol 2,4-cyclodiphosphate. 2-Phospho-4-(cytidine 5'-diphospho)-2-C-methyl-D-erythritol <=> 2-C-Methyl-D-erythritol 2,4-cyclodiphosphate + CMP (R05637, EC 4.6.1.12). Catalysed by 2-C-methyl-D-erythritol 4-phosphate cytidylyltransferase / 2-C-methyl-D-erythritol 2,4-cyclodiphosphate synthase: CEW88_08200.
6) 2-C-Methyl-D-erythritol 2,4-cyclodiphosphate <=> 1-Hydroxy-2-methyl-2-butenyl 4-diphosphate. 2-C-Methyl-D-erythritol 2,4-cyclodiphosphate + 2 Reduced ferredoxin <=> 1-Hydroxy-2-methyl-2-butenyl 4-diphosphate + H2O + 2 Oxidized ferredoxin (R08689, EC 1.17.7.1). Catalysed by (E)-4-hydroxy-3-methylbut-2-enyl-diphosphate synthase: CEW88_17630. Alternatively: 1-Hydroxy-2-methyl-2-butenyl 4-diphosphate + H2O + Oxidized flavodoxin <=> 2-C-Methyl-D-erythritol 2,4-cyclodiphosphate + Reduced flavodoxin (R10859, EC 1.17.7.3). Catalysed by (E)-4-hydroxy-3-methylbut-2-enyl-diphosphate synthase: CEW88_17630.
7) 1-Hydroxy-2-methyl-2-butenyl 4-diphosphate <=> Isopentenyl diphosphate. 1-Hydroxy-2-methyl-2-butenyl 4-diphosphate + 2 Reduced ferredoxin + 2 H+ <=> Isopentenyl diphosphate + 2 Oxidized ferredoxin + H2O (R05884, EC 1.17.7.4). Catalysed by 4-hydroxy-3-methylbut-2-en-1-yl diphosphate reductase: CEW88_01605.
8) Isopentenyl diphosphate <=> Dimethylallyl diphosphate (R01123, EC 5.3.3.2). Catalysed by isopentenyl-diphosphate Delta-isomerase: CEW88_00655.

[Deoxyribonucleotide biosynthesis, ADP/GDP/CDP/UDP => dATP/dGTP/dCTP/dUTP (module M00053, complete in this genome)]
1) ADP <=> dADP. dADP + Thioredoxin disulfide + H2O <=> Thioredoxin + ADP (R02017, EC 1.17.4.1). Catalysed by ribonucleoside-diphosphate reductase alpha chain: CEW88_07565, CEW88_13135, CEW88_17020; ribonucleoside-diphosphate reductase beta chain: nrdF (CEW88_17015).
2) dADP <=> dATP. ATP + dADP <=> ADP + dATP (R01137, EC 2.7.4.6). Catalysed by nucleoside-diphosphate kinase: CEW88_06380.
3) New starting compound: GDP <=> dGDP. dGDP + Thioredoxin disulfide + H2O <=> GDP + Thioredoxin (R02019, EC 1.17.4.1). Catalysed by ribonucleoside-diphosphate reductase alpha chain: CEW88_07565, CEW88_13135, CEW88_17020; ribonucleoside-diphosphate reductase beta chain: nrdF.
4) dGDP <=> dGTP. ATP + dGDP <=> ADP + dGTP (R01857, EC 2.7.4.6). Catalysed by nucleoside-diphosphate kinase: CEW88_06380.
5) New starting compound: CDP <=> dCDP. dCDP + Thioredoxin disulfide + H2O <=> Thioredoxin + CDP (R02024, EC 1.17.4.1). Catalysed by ribonucleoside-diphosphate reductase alpha chain: CEW88_07565, CEW88_13135, CEW88_17020; ribonucleoside-diphosphate reductase beta chain: nrdF.
6) dCDP <=> dCTP. ATP + dCDP <=> ADP + dCTP (R02326, EC 2.7.4.6). Catalysed by nucleoside-diphosphate kinase: CEW88_06380.
7) New starting compound: UDP <=> dUDP. dUDP + Thioredoxin disulfide + H2O <=> Thioredoxin + UDP (R02018, EC 1.17.4.1). Catalysed by ribonucleoside-diphosphate reductase alpha chain: CEW88_07565, CEW88_13135, CEW88_17020; ribonucleoside-diphosphate reductase beta chain: nrdF.
8) dUDP <=> dUTP. ATP + dUDP <=> ADP + dUTP (R02331, EC 2.7.4.6). Catalysed by nucleoside-diphosphate kinase: CEW88_06380.

[Gluconeogenesis, oxaloacetate => fructose-6P (module M00003, complete in this genome)]
1) Oxaloacetate <=> Phosphoenolpyruvate. ATP + Oxaloacetate <=> ADP + Phosphoenolpyruvate + CO2 (R00341, EC 4.1.1.49). Catalysed by phosphoenolpyruvate carboxykinase (ATP): CEW88_12505.
2) Phosphoenolpyruvate <=> 2-Phospho-D-glycerate. Reaction R00658 (CEW88_07045), as in step 9 of module M00001.
3) 2-Phospho-D-glycerate <=> 3-Phospho-D-glycerate. Reaction R01518 (CEW88_12735), as in step 8 of module M00001.
4) 3-Phospho-D-glycerate <=> 3-Phospho-D-glyceroyl phosphate. Reaction R01512 (pgk), as in step 7 of module M00001.
5) 3-Phospho-D-glyceroyl phosphate <=> D-Glyceraldehyde 3-phosphate. Reaction R01061 (gap, CEW88_20945), as in step 6 of module M00001.
6) D-Glyceraldehyde 3-phosphate <=> Glycerone phosphate. Reaction R01015 (CEW88_09000), as in step 5 of module M00001.
7) Glycerone phosphate + D-Glyceraldehyde 3-phosphate <=> D-Fructose 1,6-bisphosphate. Reaction R01068 (CEW88_08110), as in step 4 of module M00001.
8) D-Fructose 1,6-bisphosphate <=> D-Fructose 6-phosphate. D-Fructose 1,6-bisphosphate + H2O <=> D-Fructose 6-phosphate + Orthophosphate (R00762, EC 3.1.3.11). Catalysed by fructose-1,6-bisphosphatase I: CEW88_20380; fructose-1,6-bisphosphatase II / sedoheptulose-1,7-bisphosphatase: glpX (CEW88_09860).

[PreQ1 biosynthesis, GTP => 7-Aminomethyl-7-deazaguanine (module M00988, complete in this genome)]
1) GTP <=> Formamidopyrimidine nucleoside triphosphate. Reaction R00428 (CEW88_05690), as in step 1 of module M00126.
2) Formamidopyrimidine nucleoside triphosphate <=> 2,5-Diaminopyrimidine nucleoside triphosphate. Reaction R05046 (CEW88_05690), as in step 2 of module M00126.
3) 2,5-Diaminopyrimidine nucleoside triphosphate <=> 2,5-Diamino-6-(5'-triphosphoryl-3',4'-trihydroxy-2'-oxopentyl)-amino-4-oxopyrimidine. Reaction R05048 (CEW88_05690), as in step 3 of module M00126.
4) 2,5-Diamino-6-(5'-triphosphoryl-3',4'-trihydroxy-2'-oxopentyl)-amino-4-oxopyrimidine <=> 7,8-Dihydroneopterin 3'-triphosphate. Reaction R04639 (CEW88_05690), as in step 4 of module M00126.
5) 7,8-Dihydroneopterin 3'-triphosphate <=> 6-Carboxy-5,6,7,8-tetrahydropterin. 7,8-Dihydroneopterin 3'-triphosphate + H2O <=> 6-Carboxy-5,6,7,8-tetrahydropterin + Acetaldehyde + Triphosphate (R09959, EC 4.1.2.50). Catalysed by 6-pyruvoyltetrahydropterin/6-carboxytetrahydropterin synthase: CEW88_11330.
6) 6-Carboxy-5,6,7,8-tetrahydropterin <=> 7-Carboxy-7-carbaguanine. 6-Carboxy-5,6,7,8-tetrahydropterin <=> 7-Carboxy-7-carbaguanine + Ammonia (R10002, EC 4.3.99.3). Catalysed by 7-carboxy-7-deazaguanine synthase: queE (CEW88_11325).
7) 7-Carboxy-7-carbaguanine <=> 7-Cyano-7-carbaguanine. 2 ATP + Ammonia + 7-Carboxy-7-carbaguanine <=> 2 AMP + 2 Diphosphate + 7-Cyano-7-carbaguanine (R09978, EC 6.3.4.20). Catalysed by 7-cyano-7-deazaguanine synthase: queC (CEW88_11335).
8) 7-Cyano-7-carbaguanine <=> 7-Aminomethyl-7-carbaguanine. 7-Aminomethyl-7-carbaguanine + 2 NADP+ <=> 7-Cyano-7-carbaguanine + 2 NADPH + 2 H+ (R07605, EC 1.7.1.13). Catalysed by 7-cyano-7-deazaguanine reductase: CEW88_11320.

[Shikimate pathway, phosphoenolpyruvate + erythrose-4P => chorismate (module M00022, complete in this genome)]
1) Phosphoenolpyruvate + D-Erythrose 4-phosphate <=> 2-Dehydro-3-deoxy-D-arabino-heptonate 7-phosphate. Phosphoenolpyruvate + D-Erythrose 4-phosphate + H2O <=> 2-Dehydro-3-deoxy-D-arabino-heptonate 7-phosphate + Orthophosphate (R01826, EC 2.5.1.54). Catalysed by 3-deoxy-7-phosphoheptulonate synthase: CEW88_07510.
2) 2-Dehydro-3-deoxy-D-arabino-heptonate 7-phosphate <=> 3-Dehydroquinate. 2-Dehydro-3-deoxy-D-arabino-heptonate 7-phosphate <=> 3-Dehydroquinate + Orthophosphate (R03083, EC 4.2.3.4). Catalysed by 3-dehydroquinate synthase: CEW88_08370, CEW88_14825.
3) 3-Dehydroquinate <=> 3-Dehydroshikimate. 3-Dehydroquinate <=> 3-Dehydroshikimate + H2O (R03084, EC 4.2.1.10). Catalysed by 3-dehydroquinate dehydratase II: aroQ (CEW88_07390).
4) 3-Dehydroshikimate <=> Shikimate. Shikimate + NADP+ <=> 3-Dehydroshikimate + NADPH + H+ (R02413, EC 1.1.1.25). Catalysed by shikimate dehydrogenase: CEW88_00615.
5) Shikimate <=> Shikimate 3-phosphate. ATP + Shikimate <=> ADP + Shikimate 3-phosphate (R02412, EC 2.7.1.71). Catalysed by shikimate kinase: CEW88_08375.
6) Shikimate 3-phosphate <=> 5-O-(1-Carboxyvinyl)-3-phosphoshikimate. Phosphoenolpyruvate + Shikimate 3-phosphate <=> Orthophosphate + 5-O-(1-Carboxyvinyl)-3-phosphoshikimate (R03460, EC 2.5.1.19). Catalysed by 3-phosphoshikimate 1-carboxyvinyltransferase: aroA (CEW88_14635).
7) 5-O-(1-Carboxyvinyl)-3-phosphoshikimate <=> Chorismate. 5-O-(1-Carboxyvinyl)-3-phosphoshikimate <=> Chorismate + Orthophosphate (R01714, EC 4.2.3.5). Catalysed by chorismate synthase: CEW88_11690.

[UDP-MurNAc biosynthesis, Fru-6P => UDP-MurNAc (module M00995, complete in this genome)]
1) D-Fructose 6-phosphate <=> D-Glucosamine 6-phosphate. L-Glutamine + D-Fructose 6-phosphate <=> L-Glutamate + D-Glucosamine 6-phosphate (R00768, EC 2.6.1.16). Catalysed by glutamine---fructose-6-phosphate transaminase (isomerizing): glmS (CEW88_09310).
2) D-Glucosamine 6-phosphate <=> alpha-D-Glucosamine 1-phosphate. alpha-D-Glucosamine 1-phosphate <=> D-Glucosamine 6-phosphate (R02060, EC 5.4.2.10). Catalysed by phosphoglucosamine mutase: CEW88_11030.
3) alpha-D-Glucosamine 1-phosphate <=> N-Acetyl-alpha-D-glucosamine 1-phosphate. Acetyl-CoA + alpha-D-Glucosamine 1-phosphate <=> CoA + N-Acetyl-alpha-D-glucosamine 1-phosphate (R05332, EC 2.3.1.157). Catalysed by bifunctional UDP-N-acetylglucosamine pyrophosphorylase / glucosamine-1-phosphate N-acetyltransferase: glmU (CEW88_09305).
4) N-Acetyl-alpha-D-glucosamine 1-phosphate <=> UDP-N-acetyl-alpha-D-glucosamine. UTP + N-Acetyl-alpha-D-glucosamine 1-phosphate <=> Diphosphate + UDP-N-acetyl-alpha-D-glucosamine (R00416, EC 2.7.7.23). Catalysed by bifunctional UDP-N-acetylglucosamine pyrophosphorylase / glucosamine-1-phosphate N-acetyltransferase: glmU.
5) UDP-N-acetyl-alpha-D-glucosamine <=> UDP-N-acetyl-3-(1-carboxyvinyl)-D-glucosamine. Phosphoenolpyruvate + UDP-N-acetyl-alpha-D-glucosamine <=> UDP-N-acetyl-3-(1-carboxyvinyl)-D-glucosamine + Orthophosphate (R00660, EC 2.5.1.7). Catalysed by UDP-N-acetylglucosamine 1-carboxyvinyltransferase: murA (CEW88_10240).
6) UDP-N-acetyl-3-(1-carboxyvinyl)-D-glucosamine <=> UDP-N-acetylmuramate. UDP-N-acetylmuramate + NAD+ <=> UDP-N-acetyl-3-(1-carboxyvinyl)-D-glucosamine + NADH + H+ (R03191, EC 1.3.1.98). Catalysed by UDP-N-acetylmuramate dehydrogenase: CEW88_05070. Alternatively: UDP-N-acetylmuramate + NADP+ <=> UDP-N-acetyl-3-(1-carboxyvinyl)-D-glucosamine + NADPH + H+ (R03192, EC 1.3.1.98). Catalysed by UDP-N-acetylmuramate dehydrogenase: CEW88_05070.

[Ornithine biosynthesis, glutamate => ornithine (module M00028, complete in this genome)]
1) L-Glutamate <=> N-Acetyl-L-glutamate. Acetyl-CoA + L-Glutamate <=> CoA + N-Acetyl-L-glutamate (R00259, EC 2.3.1.1). Catalysed by glutamate N-acetyltransferase / amino-acid N-acetyltransferase: CEW88_02585.
2) N-Acetyl-L-glutamate <=> N-Acetyl-L-glutamate 5-phosphate. ATP + N-Acetyl-L-glutamate <=> ADP + N-Acetyl-L-glutamate 5-phosphate (R02649, EC 2.7.2.8). Catalysed by acetylglutamate kinase: argB (CEW88_12250).
3) N-Acetyl-L-glutamate 5-phosphate <=> N-Acetyl-L-glutamate 5-semialdehyde. N-Acetyl-L-glutamate 5-semialdehyde + Orthophosphate + NADP+ <=> N-Acetyl-L-glutamate 5-phosphate + NADPH + H+ (R03443, EC 1.2.1.38). Catalysed by N-acetyl-gamma-glutamyl-phosphate reductase: argC (CEW88_03570).
4) N-Acetyl-L-glutamate 5-semialdehyde <=> N-Acetylornithine. N-Acetylornithine + 2-Oxoglutarate <=> N-Acetyl-L-glutamate 5-semialdehyde + L-Glutamate (R02283, EC 2.6.1.11). Catalysed by acetylornithine/N-succinyldiaminopimelate aminotransferase: CEW88_04245.
